Phosphotransferase system (PTS) - Streptococcus agalactiae CNCTC 10/84
KEGG pathway sagn02060
Organism: Streptococcus agalactiae CNCTC 10/84 (Prokaryotes > Bacteria > Bacilli > Streptococcus)
The steps and any description are KEGG's general ones. This genome's genes are matched to them by orthology.
Class: Environmental Information Processing > Membrane transport

Interactions and regulation (reference wiring, genes placed by orthology)
- ptsP activates ptsH by phosphorylation.
- ptsH activates W903_1681 [scrA], W903_0338 [bglF]/W903_0882 [bglF], treP, the complex of W903_0384 [celB]/W903_1561 [celB] + W903_0383 [celA] + W903_0382 [celC], the complex of W903_0417 [manZ]/W903_1885 [manZ] + W903_0418 [manY]/W903_1886 [manY] + manX/W903_1888 [manXa], the complex of W903_1838 [agaV] + W903_1836 [agaE] + W903_1837 [agaW] + W903_1840 [agaF], W903_1840 [agaF], the complex of W903_0544 [gatB]/W903_0549 [gatB] + W903_0545 [gatC]/W903_0548 [gatC]/W903_1795 [gatC] + W903_0543 [gatA]/W903_0547 [gatA], the complex of W903_0261 [ulaA]/W903_1805 [ulaA] + ulaC + ulaB/W903_0260 [ulaB], the complex of W903_1886 [manY] + W903_1887 [gfrB] and the complex of W903_1870 [gatB] + W903_1869 [gatC] + W903_1871 [gatA] by phosphorylation.
- The complex of W903_0417 [manZ]/W903_1885 [manZ] + W903_0418 [manY]/W903_1886 [manY] + manX/W903_1888 [manXa] is linked to D-Mannose 6-phosphate (relation type not given).
- The complex of W903_1886 [manY] + W903_1887 [gfrB] is linked to Fructoselysine 6-phosphate/Glucoselysine-6-phosphate (relation type not given).
- W903_0338 [bglF]/W903_0882 [bglF] is linked to Arbutin 6-phosphate/Salicin 6-phosphate (relation type not given).
- W903_1681 [scrA] is linked to Sucrose 6-phosphate (relation type not given).
- W903_1840 [agaF] is linked to D-Galactosamine 6-phosphate (relation type not given).
- The complex of W903_1838 [agaV] + W903_1836 [agaE] + W903_1837 [agaW] + W903_1840 [agaF] is linked to N-Acetyl-D-galactosamine 6-phosphate (relation type not given).
- treP is linked to alpha,alpha'-Trehalose 6-phosphate (relation type not given).
- The complex of W903_0544 [gatB]/W903_0549 [gatB] + W903_0545 [gatC]/W903_0548 [gatC]/W903_1795 [gatC] + W903_0543 [gatA]/W903_0547 [gatA] is linked to Galactitol 1-phosphate (relation type not given).
- The complex of W903_1870 [gatB] + W903_1869 [gatC] + W903_1871 [gatA] is linked to D-Galactose 6-phosphate (relation type not given).
- The complex of W903_0261 [ulaA]/W903_1805 [ulaA] + ulaC + ulaB/W903_0260 [ulaB] is linked to L-Ascorbate 6-phosphate (relation type not given).
- The complex of W903_0384 [celB]/W903_1561 [celB] + W903_0383 [celA] + W903_0382 [celC] is linked to N,N'-Diacetylchitobiose 6'-phosphate/6-Phospho-beta-D-glucosyl-(1,4)-D-glucose (relation type not given).
- ptsH activates fruA by phosphorylation.
- D-Mannose is linked to the complex of W903_0417 [manZ]/W903_1885 [manZ] + W903_0418 [manY]/W903_1886 [manY] + manX/W903_1888 [manXa] (relation type not given).
- pfkB is linked to beta-D-Fructose 1,6-bisphosphate (relation type not given).
- Fructoselysine/Glucoselysine is linked to the complex of W903_1886 [manY] + W903_1887 [gfrB] (relation type not given).
- Sucrose is linked to W903_1681 [scrA] (relation type not given).
- Arbutin/Salicin is linked to W903_0338 [bglF]/W903_0882 [bglF] (relation type not given).
- N-Acetyl-D-galactosamine is linked to the complex of W903_1838 [agaV] + W903_1836 [agaE] + W903_1837 [agaW] + W903_1840 [agaF] (relation type not given).
- D-Galactosamine is linked to W903_1840 [agaF] (relation type not given).
- alpha,alpha-Trehalose is linked to treP (relation type not given).
- Galactitol is linked to the complex of W903_0544 [gatB]/W903_0549 [gatB] + W903_0545 [gatC]/W903_0548 [gatC]/W903_1795 [gatC] + W903_0543 [gatA]/W903_0547 [gatA] (relation type not given).
- Ascorbate is linked to the complex of W903_0261 [ulaA]/W903_1805 [ulaA] + ulaC + ulaB/W903_0260 [ulaB] (relation type not given).
- D-Galactose is linked to the complex of W903_1870 [gatB] + W903_1869 [gatC] + W903_1871 [gatA] (relation type not given).
- Cellobiose/Chitobiose is linked to the complex of W903_0384 [celB]/W903_1561 [celB] + W903_0383 [celA] + W903_0382 [celC] (relation type not given).

Genes
- ptsP (W903_0913): phosphoenolpyruvate-protein phosphotransferase [K08483; EC 2.7.3.9]
- ptsH (W903_0912): phosphocarrier protein HPr [K02784]
- ptbA (W903_1896): PTS system, glucose subfamily, IIA component domain protein [K20108; EC 2.7.1.208]
- W903_1681: PTS system, sucrose-specific IIBC component [K02810; EC 2.7.1.211]
- W903_0338: PTS system, glucose-like IIB component domain protein [K02757; EC 2.7.1.-]
- W903_0882: PTS system, beta-glucoside-specific IIABC component family protein [K02757; EC 2.7.1.-]
- treP (W903_0257): PTS system, trehalose-specific IIBC component [K02819; EC 2.7.1.201]
- W903_0382: PTS system, Lactose/Cellobiose specific IIA subunit [K02759; EC 2.7.1.196, 2.7.1.205]
- W903_0383: PTS system, Lactose/Cellobiose specific IIB subunit [K02760; EC 2.7.1.196, 2.7.1.205]
- W903_0384: PTS system, lactose/cellobiose IIC component family protein [K02761]
- W903_1561: phosphotransferase system, EIIC family protein [K02761]
- W903_1888: PTS system fructose IIA component family protein [K02793; EC 2.7.1.191]
- manX (W903_0419): PTS system mannose-specific EIIAB component [K02794; EC 2.7.1.191]
- W903_0418: PTS system sorbose-specific iic component family protein [K02795]
- W903_0417: PTS system, mannose/fructose/sorbose , IID component family protein [K02796]
- W903_1885: PTS system mannose/fructose/sorbose IID component family protein [K02796]
- W903_1887: putative phosphotransferase enzyme IIB component [K19507; EC 2.7.1.-]
- W903_1886: PTS system sorbose-specific iic component family protein [K02795, K19508]
- W903_1840: PTS system fructose IIA component family protein [K02744; EC 2.7.1.-]
- W903_1838: PTS system sorbose subIIB component family protein [K02745; EC 2.7.1.-]
- W903_1837: PTS system sorbose-specific iic component family protein [K02746]
- W903_1836: PTS system mannose/fructose/sorbose IID component family protein [K02747]
- W903_0543: phosphoenolpyruvate-dependent sugar phosphotransferase system, EIIA 2 family protein [K02773; EC 2.7.1.200]
- W903_0547: phosphoenolpyruvate-dependent sugar phosphotransferase system, EIIA 2 family protein [K02773; EC 2.7.1.200]
- W903_0544: PTS system, Lactose/Cellobiose specific IIB subunit [K02774; EC 2.7.1.200]
- W903_0549: PTS system, Lactose/Cellobiose specific IIB subunit [K02774; EC 2.7.1.200]
- W903_0545: PTS system sugar-specific permease component family protein [K02775]
- W903_0548: PTS system sugar-specific permease component family protein [K02775]
- W903_1795: PTS system sugar-specific permease component family protein [K02775]
- W903_1871: phosphoenolpyruvate-dependent sugar phosphotransferase system, EIIA 2 family protein [K20112; EC 2.7.1.204]
- W903_1870: PTS system, Lactose/Cellobiose specific IIB subunit [K20113; EC 2.7.1.204]
- W903_1869: PTS system sugar-specific permease component family protein [K20114]
- ulaC (W903_1803): ascorbate-specific phosphotransferase enzyme IIA component [K02821; EC 2.7.1.194]
- W903_0260: PTS system, Lactose/Cellobiose specific IIB subunit [K02822; EC 2.7.1.194]
- ulaB (W903_1804): ascorbate-specific phosphotransferase enzyme IIB component [K02822; EC 2.7.1.194]
- W903_0261: PTS system sugar-specific permease component family protein [K03475]
- W903_1805: PTS system sugar-specific permease component family protein [K03475]
- fruA (W903_1360): PTS system, fructose subfamily, IIA component domain protein [K02770; EC 2.7.1.202]
- pfkB (W903_1361): 1-phosphofructokinase [K00882; EC 2.7.1.56]
